SRR9206066.asm1 (Gibbons-Lab/2021_microbiome_course_data): Vitamins and Cofactor Biosynthesis
Organism: an organism or community that the file does not name
7 reactions and 6 genes.
The model file names no subsystems; reactions are grouped by the subsystem or pathway that their identifiers have in BiGG, VMH, KEGG or MetaCyc, so a group may be only a fragment of its pathway.

1. Adenosylcobinamide-phosphate synthase (ADCPS1), EC 6.3.1.10
   Adenosyl-cobyric acid + 1-Aminopropan-2-ol + ATP => Adenosyl cobinamide + ADP + H+ + Phosphate  (cytosol)
   Genes: k141_39_68 or (k141_20_6 and k141_39_68)
   KEGG R07302; MetaNetX MNXR95438

2. Adenosylcobinamide-phosphate synthase (ADCPS2), EC 6.3.1.10
   Adenosyl-cobyric acid + D-1-Aminopropan-2-ol O-phosphate + ATP => Adenosyl cobinamide phosphate + ADP + H+ + Phosphate  (cytosol)
   Genes: k141_39_64 or k141_39_68 or (k141_20_6 and k141_39_68)
   Rhea 21896, 21897; KEGG R06529; MetaNetX MNXR95439

3. Hydroxymethylpyrimidine kinase (CTP) (HMPK2)
   4-Amino-5-hydroxymethyl-2-methylpyrimidine + CTP => 4-Amino-2-methyl-5-phosphomethylpyrimidine + CDP + H+  (cytosol)
   Genes: k141_22_216
   MetaNetX MNXR143165

4. Hydroxymethylpyrimidine kinase (UTP) (HMPK3)
   4-Amino-5-hydroxymethyl-2-methylpyrimidine + UTP => 4-Amino-2-methyl-5-phosphomethylpyrimidine + H+ + UDP  (cytosol)
   Genes: k141_22_216
   MetaNetX MNXR143166

5. Hydroxymethylpyrimidine kinase (GTP) (HMPK4)
   4-Amino-5-hydroxymethyl-2-methylpyrimidine + GTP => 4-Amino-2-methyl-5-phosphomethylpyrimidine + GDP + H+  (cytosol)
   Genes: k141_22_216
   MetaNetX MNXR143167

6. 5,10-methylenetetrahydrofolate reductase (FADH2) (MTHFR), EC 1.7.99.5
   FADH2 + H+ + 5,10-Methylenetetrahydrofolate => 5-Methyltetrahydrofolate + FAD  (cytosol)
   Genes: k141_38_275
   MetaNetX MNXR101753

7. Phosphopantothenate-cysteine ligase (PPNCL), EC 6.3.2.5
   D-4'-Phosphopantothenate + CTP + L-Cysteine => N-((R)-4-Phosphopantothenoyl)-L-cysteine + CDP + H+ + Phosphate  (cytosol)
   Genes: k141_38_100
   MetaNetX MNXR103118

Genes: k141_39_68, k141_20_6, k141_39_64, k141_22_216, k141_38_275, k141_38_100